Folate biosynthesis - Calothrix sp. PCC 6303
KEGG pathway calt00790
Organism: Calothrix sp. PCC 6303 (Prokaryotes > Bacteria > Cyanobacteriota > Calothrix)
Projected from a reference pathway through KEGG orthologs, so not all of it need apply to this organism.
Class: Metabolism > Metabolism of cofactors and vitamins

## PreQ1 biosynthesis, GTP => 7-Aminomethyl-7-deazaguanine (module M00988, complete in this genome)
1. GTP => Formamidopyrimidine nucleoside triphosphate. GTP + H2O <=> Formamidopyrimidine nucleoside triphosphate (R00428, EC 3.5.4.16). Catalysed by GTP cyclohydrolase IA: Cal6303_4100.
2. Formamidopyrimidine nucleoside triphosphate => 2,5-Diaminopyrimidine nucleoside triphosphate. Formamidopyrimidine nucleoside triphosphate + H2O <=> 2,5-Diaminopyrimidine nucleoside triphosphate + Formate (R05046, EC 3.5.4.16). Catalysed by GTP cyclohydrolase IA: Cal6303_4100.
3. 2,5-Diaminopyrimidine nucleoside triphosphate <=> 2,5-Diamino-6-(5'-triphosphoryl-3',4'-trihydroxy-2'-oxopentyl)-amino-4-oxopyrimidine (R05048, EC 3.5.4.16). Catalysed by GTP cyclohydrolase IA: Cal6303_4100.
4. 2,5-Diamino-6-(5'-triphosphoryl-3',4'-trihydroxy-2'-oxopentyl)-amino-4-oxopyrimidine => 7,8-Dihydroneopterin 3'-triphosphate. 7,8-Dihydroneopterin 3'-triphosphate + H2O <=> 2,5-Diamino-6-(5'-triphosphoryl-3',4'-trihydroxy-2'-oxopentyl)-amino-4-oxopyrimidine (R04639, EC 3.5.4.16). Catalysed by GTP cyclohydrolase IA: Cal6303_4100.
5. 7,8-Dihydroneopterin 3'-triphosphate => 6-Carboxy-5,6,7,8-tetrahydropterin. 7,8-Dihydroneopterin 3'-triphosphate + H2O <=> 6-Carboxy-5,6,7,8-tetrahydropterin + Acetaldehyde + Triphosphate (R09959, EC 4.1.2.50). Catalysed by 6-pyruvoyltetrahydropterin/6-carboxytetrahydropterin synthase: Cal6303_5493.
6. 6-Carboxy-5,6,7,8-tetrahydropterin => 7-Carboxy-7-carbaguanine. 6-Carboxy-5,6,7,8-tetrahydropterin <=> 7-Carboxy-7-carbaguanine + Ammonia (R10002, EC 4.3.99.3). Catalysed by 7-carboxy-7-deazaguanine synthase: Cal6303_0010.
7. 7-Carboxy-7-carbaguanine => 7-Cyano-7-carbaguanine. 2 ATP + Ammonia + 7-Carboxy-7-carbaguanine <=> 2 AMP + 2 Diphosphate + 7-Cyano-7-carbaguanine (R09978, EC 6.3.4.20). Catalysed by 7-cyano-7-deazaguanine synthase: Cal6303_4698.
8. 7-Cyano-7-carbaguanine => 7-Aminomethyl-7-carbaguanine. 7-Aminomethyl-7-carbaguanine + 2 NADP+ <=> 7-Cyano-7-carbaguanine + 2 NADPH + 2 H+ (R07605, EC 1.7.1.13). Catalysed by 7-cyano-7-deazaguanine reductase: Cal6303_4525.

## Molybdenum cofactor biosynthesis, GTP => molybdenum cofactor (module M00880, complete in this genome)
1. GTP => (8S)-3',8-Cyclo-7,8-dihydroguanosine 5'-triphosphate. GTP + S-Adenosyl-L-methionine + Reduced acceptor <=> (8S)-3',8-Cyclo-7,8-dihydroguanosine 5'-triphosphate + 5'-Deoxyadenosine + L-Methionine + Acceptor (R09394, EC 4.1.99.22). Catalysed by GTP 3',8-cyclase: Cal6303_4158.
2. (8S)-3',8-Cyclo-7,8-dihydroguanosine 5'-triphosphate => Precursor Z. (8S)-3',8-Cyclo-7,8-dihydroguanosine 5'-triphosphate + H2O <=> Precursor Z + Diphosphate (R11372, EC 4.6.1.17). Catalysed by cyclic pyranopterin monophosphate synthase: Cal6303_4551.
3. Precursor Z => Molybdopterin. Precursor Z + 2 Thiocarboxy-[sulfur-carrier protein] <=> Molybdopterin + 2 Sulfur-carrier protein (R09395, EC 2.8.1.12). Catalysed by molybdopterin synthase catalytic subunit: Cal6303_3486.
4. Molybdopterin => Adenylated molybdopterin. ATP + Molybdopterin <=> Diphosphate + Adenylated molybdopterin (R09726, EC 2.7.7.75). Catalysed by molybdopterin adenylyltransferase: Cal6303_4236.
5. Adenylated molybdopterin => Molybdoenzyme molybdenum cofactor. Adenylated molybdopterin + Molybdate <=> Molybdoenzyme molybdenum cofactor + AMP + H2O (R09735, EC 2.10.1.1). Catalysed by molybdopterin molybdotransferase: Cal6303_0002.

## Tetrahydrofolate biosynthesis, GTP => THF (module M00126, partly present)
1. GTP => Formamidopyrimidine nucleoside triphosphate. Reaction R00428 (Cal6303_4100), as in step 1 of module M00988.
2. Formamidopyrimidine nucleoside triphosphate => 2,5-Diaminopyrimidine nucleoside triphosphate. Reaction R05046 (Cal6303_4100), as in step 2 of module M00988.
3. 2,5-Diaminopyrimidine nucleoside triphosphate => 2,5-Diamino-6-(5'-triphosphoryl-3',4'-trihydroxy-2'-oxopentyl)-amino-4-oxopyrimidine. Reaction R05048 (Cal6303_4100), as in step 3 of module M00988.
4. 2,5-Diamino-6-(5'-triphosphoryl-3',4'-trihydroxy-2'-oxopentyl)-amino-4-oxopyrimidine => 7,8-Dihydroneopterin 3'-triphosphate. Reaction R04639 (Cal6303_4100), as in step 4 of module M00988.
5. 7,8-Dihydroneopterin 3'-triphosphate => Dihydroneopterin phosphate. Reaction R04638. No gene is listed for this step.
6. Dihydroneopterin phosphate => 7,8-Dihydroneopterin. Reaction R04621. No gene is listed for this step.
Alternative to steps 5-6: 7,8-Dihydroneopterin 3'-triphosphate => 7,8-Dihydroneopterin. 7,8-Dihydroneopterin 3'-triphosphate + 3 H2O <=> 7,8-Dihydroneopterin + 3 Orthophosphate (R04620, EC 3.1.3.1). Catalysed by alkaline phosphatase: Cal6303_2984; alkaline phosphatase D: Cal6303_4323.
7. 7,8-Dihydroneopterin => 6-(Hydroxymethyl)-7,8-dihydropterin. 7,8-Dihydroneopterin <=> Glycolaldehyde + 6-(Hydroxymethyl)-7,8-dihydropterin (R03504, EC 4.1.2.25). Catalysed by 7,8-dihydroneopterin aldolase/epimerase/oxygenase: Cal6303_0771.
8. 6-(Hydroxymethyl)-7,8-dihydropterin => 6-Hydroxymethyl-7,8-dihydropterin diphosphate. ATP + 6-(Hydroxymethyl)-7,8-dihydropterin <=> AMP + 6-Hydroxymethyl-7,8-dihydropterin diphosphate (R03503, EC 2.7.6.3). Catalysed by 2-amino-4-hydroxy-6-hydroxymethyldihydropteridine diphosphokinase: Cal6303_5279.
9. From the product of step 7: 6-(Hydroxymethyl)-7,8-dihydropterin => Dihydropteroate. 6-(Hydroxymethyl)-7,8-dihydropterin + 4-Aminobenzoate <=> Dihydropteroate + H2O (R03066, EC 2.5.1.15). Catalysed by dihydropteroate synthase: Cal6303_3681.
10. From the product of step 8: 6-Hydroxymethyl-7,8-dihydropterin diphosphate => Dihydropteroate. 6-Hydroxymethyl-7,8-dihydropterin diphosphate + 4-Aminobenzoate <=> Diphosphate + Dihydropteroate (R03067, EC 2.5.1.15). Catalysed by dihydropteroate synthase: Cal6303_3681.
11. Dihydropteroate => Dihydrofolate. ATP + Dihydropteroate + L-Glutamate <=> ADP + Orthophosphate + Dihydrofolate (R02237, EC 6.3.2.12, 6.3.2.17). Catalysed by dihydrofolate synthase / folylpolyglutamate synthase: Cal6303_1438.
12. Dihydrofolate <=> Tetrahydrofolate. Reaction R00936 or R00939. No gene is listed for this step.

## Further reactions
GTP => 2,5-Diamino-6-(5-phospho-D-ribosylamino)pyrimidin-4(3H)-one. GTP + 4 H2O <=> Formate + 2,5-Diamino-6-(5-phospho-D-ribosylamino)pyrimidin-4(3H)-one + 2 Orthophosphate (R00425, EC 3.5.4.25). Catalysed by 3,4-dihydroxy 2-butanone 4-phosphate synthase / GTP cyclohydrolase II: Cal6303_0767.
7,8-Dihydroneopterin 3'-triphosphate => 6-Pyruvoyltetrahydropterin. 7,8-Dihydroneopterin 3'-triphosphate <=> 6-Pyruvoyltetrahydropterin + Triphosphate (R04286, EC 4.2.3.12). Catalysed by 6-pyruvoyltetrahydropterin/6-carboxytetrahydropterin synthase: Cal6303_5493.
7,8-Dihydroneopterin => 7,8-Dihydroxanthopterin. 7,8-Dihydroneopterin + Oxygen <=> 7,8-Dihydroxanthopterin + Formate + Glycolaldehyde (R11037, EC 1.13.11.81). Catalysed by 7,8-dihydroneopterin aldolase/epimerase/oxygenase: Cal6303_0771.
7,8-Dihydroneopterin <=> 7,8-Dihydromonapterin (R11073, EC 5.1.99.8). Catalysed by 7,8-dihydroneopterin aldolase/epimerase/oxygenase: Cal6303_0771.
Tetrahydrofolate <=> THF-L-glutamate. ATP + Tetrahydrofolate + L-Glutamate <=> ADP + Orthophosphate + THF-L-glutamate (R00942, EC 6.3.2.17). Catalysed by dihydrofolate synthase / folylpolyglutamate synthase: Cal6303_1438.
4a-Hydroxytetrahydrobiopterin => Dihydrobiopterin. 4a-Hydroxytetrahydrobiopterin <=> Dihydrobiopterin + H2O (R04734, EC 4.2.1.96). Catalysed by 4a-hydroxytetrahydrobiopterin dehydratase: Cal6303_4882.
Molybdoenzyme molybdenum cofactor => Guanylyl molybdenum cofactor. Molybdoenzyme molybdenum cofactor + GTP <=> Guanylyl molybdenum cofactor + Diphosphate (R11581, EC 2.7.7.77). Catalysed by molybdenum cofactor guanylyltransferase: Cal6303_1091.
Molybdoenzyme molybdenum cofactor => Cytidylyl molybdenum cofactor. Molybdoenzyme molybdenum cofactor + CTP <=> Cytidylyl molybdenum cofactor + Diphosphate (R11582, EC 2.7.7.76). Catalysed by molybdenum cofactor cytidylyltransferase: Cal6303_2546.
Chorismate => 4-Amino-4-deoxychorismate. Chorismate + L-Glutamine <=> 4-Amino-4-deoxychorismate + L-Glutamate (R01716, EC 2.6.1.85). Catalysed by para-aminobenzoate synthetase: Cal6303_0953.
4-Amino-4-deoxychorismate => 4-Aminobenzoate. 4-Amino-4-deoxychorismate <=> 4-Aminobenzoate + Pyruvate (R05553, EC 4.1.3.38). Catalysed by 4-amino-4-deoxychorismate lyase: Cal6303_1808.
THF-polyglutamate <=> THF-polyglutamate. ATP + THF-polyglutamate(n) + L-Glutamate <=> ADP + Orthophosphate + THF-polyglutamate(n+1) (R04241, EC 6.3.2.17). Catalysed by dihydrofolate synthase / folylpolyglutamate synthase: Cal6303_1438.

## Modules complete in this genome
Molybdenum cofactor biosynthesis, GTP => molybdenum cofactor (M00880)
PreQ1 biosynthesis, GTP => 7-Aminomethyl-7-deazaguanine (M00988)
